Organism: Rattus norvegicus
Category: Metabolite Pathway / Metabolic
Propagated by homology from SMP0024598

Summary
A triglyceride (TG, triacylglycerol, TAG, or triacylglyceride) is an ester derived from glycerol and three fatty acids. Triglycerides are the main constituents of body fat in humans and other animals, as well as vegetable fat. They are also present in the blood to enable the bidirectional transference of adipose fat and blood glucose from the liver, and are a major component of human skin oils. (Wikipedia) De novo biosynthesis of triglycerides is also known as the phosphatidic acid pathway, and it is mainly associated with the liver and adipose tissue. All membrane-localized enzymes are coloured dark green in the image. First, dihydroxyacetone phosphate (or glycerone phosphate) from glycolysis is used by the cytosolic enzyme glycerol-3-phosphate dehydrogenase [NAD(+)] to synthesize sn-glycerol 3-phosphate. Second, the mitochondrial outer membrane enzyme glycerol-3-phosphate acyltransferase esterifies an acyl-group to the sn-1 position of sn-glycerol 3-phosphate to form 1-acyl-sn-glycerol 3-phosphate (lysophosphatidic acid or LPA). The next three steps are localized to the endoplasmic reticulum membrane. The enzyme 1-acyl-sn-glycerol-3-phosphate acyltransferase converts LPA into phosphatidic acid (1,2-diacyl-sn-glycerol 3-phosphate) by esterifying an acyl-group to the sn-2 position of the glycerol backbone. Next, magnesium-dependent phosphatidate phosphatase catalyzes the conversion of phosphatidic acid into diacylglycerol. Last, the enzyme diacylglycerol O-acyltransferase synthesizes triacylglycerol from diacylglycerol and a fatty acyl-CoA.

Proteins
Glycerol-3-phosphate dehydrogenase [NAD(+)], cytoplasmic (Gpd1, Q5I0F4)

Metabolites
Clupanodonoyl-CoA; Coenzyme A; DG(18:3(6Z,9Z,12Z)/18:2(9Z,12Z)/0:0); Dihydroxyacetone phosphate; Glycerol 3-phosphate; Hydrogen Ion; Linoleoyl-CoA; LysoPA(18:3(6Z,9Z,12Z)/0:0); NAD; NADH; PA(18:3(6Z,9Z,12Z)/18:2(9Z,12Z)); Phosphate; TG(18:3(6Z,9Z,12Z)/18:2(9Z,12Z)/22:5(7Z,10Z,13Z,16Z,19Z)); Water; γ-Linolenoyl-CoA

Reactions among these elements
1. Dihydroxyacetone phosphate + NADH => Glycerol 3-phosphate + NAD; catalyst: Glycerol-3-phosphate dehydrogenase [NAD(+)], cytoplasmic
2. γ-Linolenoyl-CoA + Glycerol 3-phosphate => Coenzyme A + LysoPA(18:3(6Z,9Z,12Z)/0:0); catalyst: Glycerol-3-phosphate acyltransferase (Gpat2)
3. LysoPA(18:3(6Z,9Z,12Z)/0:0) + Linoleoyl-CoA => Coenzyme A + PA(18:3(6Z,9Z,12Z)/18:2(9Z,12Z)); catalyst: 1-Acyl-sn-glycerol-3-phosphate acyltransferase
4. PA(18:3(6Z,9Z,12Z)/18:2(9Z,12Z)) + Water => DG(18:3(6Z,9Z,12Z)/18:2(9Z,12Z)/0:0) + Phosphate; catalyst: Phosphatidate phosphatase
5. DG(18:3(6Z,9Z,12Z)/18:2(9Z,12Z)/0:0) + Clupanodonoyl-CoA => TG(18:3(6Z,9Z,12Z)/18:2(9Z,12Z)/22:5(7Z,10Z,13Z,16Z,19Z)) + Coenzyme A; catalyst: Diacylglycerol O-acyltransferase

References
PMID 15057822, PMID 22673903

Pathway: De Novo Triacylglycerol Biosynthesis TG(18:3(6Z,9Z,12Z)/18:2(9Z,12Z)/22:5(7Z,10Z,13Z,16Z,19Z)) (SMP0173257)